# Quorum sensing - Rhodococcus sp. DMU1
KEGG pathway rhdm02024
Organism: Rhodococcus sp. DMU1 (Prokaryotes > Bacteria > Actinomycetota > Rhodococcus)
Genes are placed on KEGG's reference pathway by orthology. The organism may not use every step.
Only part of this genome's gene assignments is listed here.
Class: Cellular Processes > Cellular community - prokaryotes

Quorum sensing (QS) is a regulatory system that allows bacteria to share information about cell density and adjust gene expression accordingly. All QS bacteria produce and release chemical signal molecules called autoinducers (AIs) that increase in concentration as a function of cell density. The most commonly studied AIs belong to one of the following three categories: acylated homoserine lactones, also referred to as AI-1, used by Gram-negative bacteria; peptide signals, used by Gram-positive bacteria; and AI-2, used by both Gram-negative and Gram-positive bacteria. QS can be divided into at least 4 steps: production of AIs by the bacterial cell; release of AIs, either actively or passively, into the surrounding environment; recognition of AIs by specific receptors; and leading to changes in gene regulation once they exceed a threshold concentration. The processes controlled by QS include virulence, competence, conjugation, antibiotic production, motility, sporulation, and biofilm formation.

## Genes
HFP48_00605: long-chain fatty acid--CoA ligase [K01897; EC 6.2.1.3]
HFP48_12140: long-chain fatty acid--CoA ligase [K01897; EC 6.2.1.3]
secE (HFP48_19535): preprotein translocase subunit SecE [K03073]
secG (HFP48_13670): preprotein translocase subunit SecG [K03075]
secY (HFP48_18695): preprotein translocase subunit SecY [K03076]
ffh (HFP48_11915): signal recognition particle subunit SRP54 [K03106; EC 3.6.5.4]
ftsY (HFP48_11895): fused signal recognition particle receptor [K03110]
yajC (HFP48_13055): preprotein translocase subunit YajC [K03210]
yidC (HFP48_28015): YidC/Oxa1 family membrane protein insertase [K03217]
ribD (HFP48_13610): diaminohydroxyphosphoribosylaminopyrimidine deaminase / 5-amino-6-(5-phosphoribosylamino)uracil reductase [K11752; EC 3.5.4.26, 1.1.1.193]
